De Novo Triacylglycerol Biosynthesis TG(14:1(9Z)/22:5(7Z,10Z,13Z,16Z,19Z)/24:1(15Z)) (SMP0073486, PW074502)

Organism: Bos taurus
Category: Metabolic
Propagated by homology from PW022022

Description
A triglyceride (TG, triacylglycerol, TAG, or triacylglyceride) is an ester derived from glycerol and three fatty acids. Triglycerides are the main constituents of body fat in humans and other animals, as well as vegetable fat. They are also present in the blood to enable the bidirectional transference of adipose fat and blood glucose from the liver, and are a major component of human skin oils (Wikipedia). De novo biosynthesis of triglycerides is also known as the phosphatidic acid pathway, and it is mainly associated with the liver and adipose tissue. All membrane-localized enzymes are coloured dark green in the image. First, dihydroxyacetone phosphate (or glycerone phosphate) from glycolysis is used by the cytosolic enzyme glycerol-3-phosphate dehydrogenase [NAD(+)] to synthesize sn-glycerol 3-phosphate. Second, the mitochondrial outer membrane enzyme glycerol-3-phosphate acyltransferase esterifies an acyl-group to the sn-1 position of sn-glycerol 3-phosphate to form 1-acyl-sn-glycerol 3-phosphate (lysophosphatidic acid or LPA). The next three steps are localized to the endoplasmic reticulum membrane. The enzyme 1-acyl-sn-glycerol-3-phosphate acyltransferase converts LPA into phosphatidic acid (1,2-diacyl-sn-glycerol 3-phosphate) by esterifying an acyl-group to the sn-2 position of the glycerol backbone. Next, magnesium-dependent phosphatidate phosphatase catalyzes the conversion of phosphatidic acid into diacylglycerol. Last, the enzyme diacylglycerol O-acyltransferase synthesizes triacylglycerol from diacylglycerol and a fatty acyl-CoA.

Proteins
Glycerol-3-phosphate dehydrogenase [NAD(+)], cytoplasmic (GPD1, Q5EA88); Dihydroxyacetone phosphate acyltransferase (GNPAT, A4IF87); Lipin 1 (LPIN1, E1BPE8); Diacylglycerol O-acyltransferase 1 (DGAT1, Q8MK44); 1-acyl-sn-glycerol-3-phosphate acyltransferase alpha (AGPAT1, Q95JH2)

Metabolites
Clupanodonoyl-CoA; Coenzyme A; DG(14:1(9Z)/22:5(7Z,10Z,13Z,16Z,19Z)/0:0); Dihydroxyacetone phosphate; Glycerol 3-phosphate; Hydrogen Ion; LPA(14:1(9Z)/0:0); Myristoleoyl-CoA; NAD; NADH; Nervonoyl-CoA; PA(14:1(9Z)/22:5(7Z,10Z,13Z,16Z,19Z)); Phosphate; TG(14:1(9Z)/22:5(7Z,10Z,13Z,16Z,19Z)/24:1(15Z)); Water

Reactions and transport
1. NADH + Dihydroxyacetone phosphate + Hydrogen Ion => NAD + Glycerol 3-phosphate; catalysed by Glycerol-3-phosphate dehydrogenase [NAD(+)], cytoplasmic (GPD1)
2. Myristoleoyl-CoA + Glycerol 3-phosphate => Coenzyme A + LPA(14:1(9Z)/0:0); catalysed by Dihydroxyacetone phosphate acyltransferase (GNPAT)
3. Transport: LPA(14:1(9Z)/0:0) [Mitochondrial Outer Membrane] => LPA(14:1(9Z)/0:0) [Endoplasmic Reticulum Membrane]
4. Clupanodonoyl-CoA + LPA(14:1(9Z)/0:0) => Coenzyme A + PA(14:1(9Z)/22:5(7Z,10Z,13Z,16Z,19Z)); catalysed by 1-acyl-sn-glycerol-3-phosphate acyltransferase alpha (AGPAT1)
5. Water + PA(14:1(9Z)/22:5(7Z,10Z,13Z,16Z,19Z)) => DG(14:1(9Z)/22:5(7Z,10Z,13Z,16Z,19Z)/0:0) + Phosphate; catalysed by Lipin 1 (LPIN1)
6. DG(14:1(9Z)/22:5(7Z,10Z,13Z,16Z,19Z)/0:0) + Nervonoyl-CoA => Coenzyme A + TG(14:1(9Z)/22:5(7Z,10Z,13Z,16Z,19Z)/24:1(15Z)); catalysed by Diacylglycerol O-acyltransferase 1 (DGAT1)

Linked pathways
Glycolysis via Dihydroxyacetone phosphate

References
PMID 8944226